One subsystem of Lactobacillus acidophilus CFH (Tjmoutinho/Lactobacillus), a genome-scale metabolic model of Lactobacillus acidophilus CFH: 3 reactions and 1 gene.
The model file names no subsystems; reactions are grouped by the subsystem or pathway that their identifiers have in BiGG, VMH, KEGG or MetaCyc, so a group may be only a fragment of its pathway.

reaction | equation | compartment | EC | gene rule | PMID
glutamate racemase | L-Glutamate <-> D-Glutamate | cytosol | 5.1.1.3 | 1421011_._3_._peg_._998 | -
UDP-N-acetylmuramoyl-L-alanine:D-glutamate ligase(ADP-forming) | ATP + D-Glutamate + UDP-N-acetylmuramoyl-L-alanine -> ADP + Phosphate + H+ + UDP-N-acetylmuramoyl-L-alanyl-D-glutamate | cytosol | 6.3.2.9 | - | -
UDP-N-acetylmuramate:L-alanine ligase (ADP-forming) | ATP + L-Alanine + UDP-MurNAc -> ADP + Phosphate + H+ + UDP-N-acetylmuramoyl-L-alanine | cytosol | 6.3.2.8 | - | -

Subsystem: D-Glutamine and D-glutamate metabolism